DNA replication - Pseudomonas chlororaphis subsp. piscium
KEGG pathway pchp03030
Organism: Pseudomonas chlororaphis subsp. piscium (Prokaryotes > Bacteria > other Gammaproteobacteria > Pseudomonas)
Genes are placed on KEGG's reference pathway by orthology. The organism may not use every step.
Only part of this genome's gene assignments is listed here.
Class: Genetic Information Processing > Replication and repair

## Genes
C4K32_1989: DNA ligase (NAD(+)) [K01972; EC 6.5.1.2]
C4K32_0593: Replicative DNA helicase (DnaB) [K02314; EC 5.6.2.3]
C4K32_5715: DNA primase [K02316; EC 2.7.7.101]
C4K32_0081: DNA polymerase I [K02335; EC 2.7.7.7]
C4K32_1261: DNA polymerase III alpha subunit [K02337; EC 2.7.7.7]
C4K32_0002: DNA polymerase III beta subunit [K02338; EC 2.7.7.7]
C4K32_1134: DNA polymerase III chi subunit [K02339; EC 2.7.7.7]
C4K32_5519: DNA polymerase III delta subunit [K02340; EC 2.7.7.7]
C4K32_1887: DNA polymerase III delta prime subunit [K02341; EC 2.7.7.7]
C4K32_2807: DNA polymerase III epsilon subunit [K02342; EC 2.7.7.7]
C4K32_5490: DEDDh DNA polymerase III 3'-5' exonuclease domain [K02342; EC 2.7.7.7]
C4K32_5793: Exonuclease [K02342; EC 2.7.7.7]
C4K32_1998: DNA polymerase III, gamma-tau subunit [K02343; EC 2.7.7.7]
C4K32_5609: Single-stranded DNA-binding protein [K03111]
C4K32_2804: Ribonuclease HI [K03469; EC 3.1.26.4]
C4K32_1260: Ribonuclease HII [K03470; EC 3.1.26.4]
